bin_151 (hariszaf/microbetag): Glycolysis / Gluconeogenesis
Organism: an organism or community that the file does not name
8 reactions and 11 genes.
The model file names no subsystems; reactions are grouped by the subsystem or pathway that their identifiers have in BiGG, VMH, KEGG or MetaCyc, so a group may be only a fragment of its pathway.

reaction | equation | compartment | EC | gene rule | PMID
ATP:pyruvate 2-O-phosphotransferase | ATP + Pyruvate => ADP + Phosphoenolpyruvate + H+ | cytosol | 2.7.1.40 | bin_151.peg.1614 | -
2-phospho-D-glycerate hydro-lyase (phosphoenolpyruvate-forming) | 2-Phospho-D-glycerate <=> H2O + Phosphoenolpyruvate | cytosol | 4.2.1.11 | bin_151.peg.2652 or bin_151.peg.1649 | -
beta-D-Glucose 6-phosphate ketol-isomerase | beta-D-Glucose 6-phosphate <=> D-fructose-6-phosphate | cytosol | 5.3.1.9 | bin_151.peg.1595 | -
D-glyceraldehyde-3-phosphate aldose-ketose-isomerase | Glyceraldehyde3-phosphate <=> Glycerone-phosphate | cytosol | 5.3.1.1 | bin_151.peg.383 or bin_151.peg.1647 | -
2-Phospho-D-glycerate 2,3-phosphomutase | 2-Phospho-D-glycerate <=> 3-Phosphoglycerate | cytosol | 5.4.2.1, 5.4.2.11, 5.4.2.12 | bin_151.peg.1648 | -
ATP:3-phospho-D-glycerate 1-phosphotransferase | 3-Phosphoglycerate + ATP <=> 1,3-Bisphospho-D-glycerate + ADP | cytosol | 2.7.2.3 | bin_151.peg.384 or bin_151.peg.2190 | -
Ethanol:NAD+ oxidoreductase | Ethanol + NAD <=> NADH + H+ + Acetaldehyde | cytosol | 1.1.1.1, 1.1.1.71 | bin_151.peg.2083 | -
pyruvate:thiamin diphosphate acetaldehydetransferase (decarboxylating) | Pyruvate + TPP + H+ => 2-Hydroxyethyl-ThPP + CO2 | cytosol | 1.2.4.1, 2.2.1.6, 4.1.1.1 | bin_151.peg.2082 | -